Transport in Gardnerella vaginalis
Subsystem of 2702.473 (emmamglass/bacterialvaginosis_interactions), a genome-scale metabolic model of Gardnerella vaginalis. It holds 65 reactions.
The model file names no subsystems; reactions are grouped by the subsystem or pathway that their identifiers have in BiGG, VMH, KEGG or MetaCyc, so a group may be only a fragment of its pathway.

1. dAMP transport via diffusion (extracellular to periplasm)
   dAMP [extracellular] ⇌ dAMP [cytosol]

2. Intracellular_FADH2_transport
   FADH2 [extracellular] ⇌ FADH2 [cytosol]

3. UDP-N-acetyl-D-glucosamine transport via diffusion (extracellular to periplasm)
   UDP-N-acetylglucosamine [extracellular] ⇌ UDP-N-acetylglucosamine [cytosol]

4. Dipeptide transport (ala-his)
   L-ala-L-his [extracellular] ⇌ L-ala-L-his [cytosol]

5. L-Prolinylglycine transport via diffusion (extracellular to periplasm)
   L-Prolinylglycine [extracellular] ⇌ L-Prolinylglycine [cytosol]

6. fatty acid peroxisomal transport
   tetracosanoate [extracellular] ⇌ tetracosanoate [cytosol]

7. 3-Methyl-2-oxopentanoate transport, diffusion, mitochondrial
   3MOP [extracellular] ⇌ 3MOP [cytosol]

8. catechol transport via diffusion ( periplasm)
   Catechol [extracellular] ⇌ Catechol [cytosol]

9. Transport of dethiobiotin, mitochondrial
   Dethiobiotin [extracellular] ⇌ Dethiobiotin [cytosol]

10. sphinganine 1-phosphate endoplasmic reticular transport
   Sphinganine 1-phosphate [extracellular] ⇌ Sphinganine 1-phosphate [cytosol]

11. LalaDgluMdapDala (pentapeptide) transport via diffusion (extracellular to periplasm)
   L-alanine-D-glutamate-meso-2,6-diaminoheptanedioate-D-alanine [extracellular] ⇌ L-alanine-D-glutamate-meso-2,6-diaminoheptanedioate-D-alanine [cytosol]

12. TRANS-RXN0-479.cp
   Selenite [extracellular] + H2O [extracellular] + ATP [cytosol] ⇌ ADP [cytosol] + Phosphate [cytosol] + H+ [cytosol] + Selenite [cytosol]

13. TRANS-RXN0-478.cp
   Selenate [extracellular] + H2O [extracellular] + ATP [cytosol] ⇌ ADP [cytosol] + Phosphate [cytosol] + H+ [cytosol] + Selenate [cytosol]

14. Acyl-[acyl-carrier-protein] transporter, mitochondrial
   hexadecanoyl-acp [extracellular] ⇌ hexadecanoyl-acp [cytosol]

15. Quinolinate reversible mitochondrial transport
   Quinolinate [extracellular] ⇌ Quinolinate [cytosol]

16. Mitochondrial thiamine pyrophosphate carrier 1
   TPP [extracellular] ⇌ TPP [cytosol]

17. magnesium transport in/out via permease (no H+), EC 1.A.35.-.-
   Mg [extracellular] ⇌ Mg [cytosol]

18. 3-Oxalomalate transport via proton symport
   3-Oxalomalate [extracellular] + 3 H+ [extracellular] ⇌ 3-Oxalomalate [cytosol] + 3 H+ [cytosol]

19. Sulfite Reductase (methylmenaquinone)
   Sulfite [extracellular] + 3 methymenaquinol 7 [extracellular] ⇌ 3 methylmenaquinone 7 [cytosol] + 3 H2O [cytosol] + H2S [cytosol]

20. Tetrathionate Reductase
   Tetrathionate [extracellular] + methymenaquinol 7 [extracellular] ⇌ 2 H2S2O3 [cytosol] + methylmenaquinone 7 [cytosol]

21. Trithionate Reductase
   Trithionate [extracellular] + Ubiquinol-8 [extracellular] ⇌ Sulfite [cytosol] + H2S2O3 [cytosol] + Ubiquinone-8 [cytosol]

22. sulfate transport exchange via proton symport
   H+ [extracellular] + Sulfite [extracellular] ⇌ H+ [cytosol] + Sulfite [cytosol]

23. Fe (III) Reductase (methylmenaquinone 7: 2H per 2 e-)
   2 fe3 [extracellular] + methymenaquinol 7 [extracellular] ⇌ 2 H+ [cytosol] + 2 Fe2+ [cytosol] + methylmenaquinone 7 [cytosol]

24. Co(III) Reductase: S. oneidensis
   methymenaquinol 7 [extracellular] + 2 Co3+ [extracellular] ⇌ 2 H+ [cytosol] + 2 Co2+ [cytosol] + methylmenaquinone 7 [cytosol]

25. citrate transport in via Co complex
   H+ [extracellular] + Citrate [extracellular] + Co2+ [extracellular] ⇌ H+ [cytosol] + Citrate [cytosol] + Co2+ [cytosol]

26. JM_Cre_733
   Oxaloacetate [extracellular] + Citrate [extracellular] + H+ [extracellular] ⇌ Citrate [cytosol] + Oxaloacetate [cytosol] + H+ [cytosol]

27. sulfate transport via sodium symport
   Sulfate [extracellular] + 2 Na+ [extracellular] ⇌ Sulfate [cytosol] + 2 Na+ [cytosol]

28. Acyl-[acyl-carrier-protein] transporter, mitochondrial
   Acetyl-ACP [extracellular] ⇌ Acetyl-ACP [cytosol]

29. squalene endoplamic reticular transport
   Supraene [extracellular] ⇌ Supraene [cytosol]

30. -
   Malonyl-CoA [extracellular] ⇌ Malonyl-CoA [cytosol]

31. calcium (Ca+2) transport via diffusion (extracellular to periplasm)
   Ca2+ [extracellular] ⇌ Ca2+ [cytosol]

32. nitrite Reductase (Ubiquinole-8, periplasm)
   Nitrite [extracellular] + 3 Ubiquinol-8 [extracellular] + H+ [extracellular] → 3 Ubiquinone-8 [cytosol] + 2 H2O [cytosol] + NH3 [cytosol]

33. Dipeptide transport (ala-leu)
   L-ala-L-leu [extracellular] ⇌ L-ala-L-leu [cytosol]

34. Chloride/Proton Antiport
   2 Cl- [extracellular] + H+ [extracellular] ⇌ H+ [cytosol] + 2 Cl- [cytosol]

35. Trans-Rxnbwi-115486.Ce.Maizeexp.D-Ala-D-Ala_D-Ala-D-Ala
   Ala-Ala [extracellular] ⇌ Ala-Ala [cytosol]

36. rxn11316
   3-Methyl-2-oxobutanoate [extracellular] ⇌ 3-Methyl-2-oxobutanoate [cytosol]

37. Fructoselysine transport via proton symport (periplasm)
   fructoselysine [extracellular] + H+ [extracellular] ⇌ H+ [cytosol] + fructoselysine [cytosol]

38. Dipeptide transport (ala-gln)
   L-ala-L-gln [extracellular] ⇌ L-ala-L-gln [cytosol]

39. farnesyl diphosphate transport (mitochondrial)
   Farnesyldiphosphate [extracellular] ⇌ Farnesyldiphosphate [cytosol]

40. fatty acid peroxisomal transport via ABC system
   Tetradecenoyl-CoA [extracellular] + H2O [extracellular] + ATP [cytosol] ⇌ ADP [cytosol] + Phosphate [cytosol] + H+ [cytosol] + Tetradecenoyl-CoA [cytosol]

41. Dipeptide transport (met-ala)
   L-met-L-ala [extracellular] ⇌ L-met-L-ala [cytosol]

42. TRANS-RXN0-480.cp
   Selenocysteine [extracellular] ⇌ Selenocysteine [cytosol]

43. manganese transport in via permease (no H+)
   Mn2+ [extracellular] ⇌ Mn2+ [cytosol]

44. all-trans-Octaprenyl diphosphate
   Farnesylfarnesylgeraniol [extracellular] ⇌ Farnesylfarnesylgeraniol [cytosol]

45. Trans-Rxnavi-26433.Ce.Brachyexp.Cpd0-1133_Cpd0-1133
   Celloheptaose [extracellular] ⇌ Celloheptaose [cytosol]

46. 5-Methyltetrahydrofolate mitochondrial transport via diffusion
   5-Methyltetrahydrofolate [extracellular] ⇌ 5-Methyltetrahydrofolate [cytosol]

47. -
   L-Glutamate [extracellular] + L-Proline [extracellular] ⇌ L-Glutamate [cytosol] + L-Proline [cytosol]

48. aspartate-glutamate peroxisomal shuttle
   L-Glutamate [extracellular] + L-Aspartate [extracellular] ⇌ L-Glutamate [cytosol] + L-Aspartate [cytosol]

49. L-Isoleucine Transport In Via Sodium Symport
   L-Isoleucine [extracellular] + Na+ [extracellular] ⇌ L-Isoleucine [cytosol] + Na+ [cytosol]

50. Atp Phosphohydrolase (Polar-Amino-Acid-Importing), EC 3.6.3.21
   L-Lysine [extracellular] + H2O [extracellular] + ATP [cytosol] → ADP [cytosol] + Phosphate [cytosol] + L-Lysine [cytosol] + H+ [cytosol]

51. glucose transport via diffusion (extracellular to periplasm)
   D-Glucose [extracellular] ⇌ D-Glucose [cytosol]

52. sodium independent glutamine/arginine exchange
   L-Arginine [extracellular] + L-Glutamine [extracellular] ⇌ L-Arginine [cytosol] + L-Glutamine [cytosol]

53. Cotransport of L-leucine and H+
   2 H+ [extracellular] + 2 L-Leucine [extracellular] ⇌ 2 H+ [cytosol] + 2 L-Leucine [cytosol]

54. L-Valine Transport In Via Sodium Symport
   L-Valine [extracellular] + Na+ [extracellular] ⇌ L-Valine [cytosol] + Na+ [cytosol]

55. Cotransport of L-methionine and H+
   2 L-Methionine [extracellular] + 2 H+ [extracellular] ⇌ 2 L-Methionine [cytosol] + 2 H+ [cytosol]

56. Cotransport of L-alanine and H+
   2 L-Alanine [extracellular] + 2 H+ [extracellular] ⇌ 2 L-Alanine [cytosol] + 2 H+ [cytosol]

57. Cotransport of L-serine and H+
   2 L-Serine [extracellular] + 2 H+ [extracellular] ⇌ 2 L-Serine [cytosol] + 2 H+ [cytosol]

58. Trans-Rxnbwi-115637.Ce.Maizeexp.Tyr_Tyr, EC 2.A.3.1.-
   L-Tyrosine [extracellular] + H+ [extracellular] ⇌ H+ [cytosol] + L-Tyrosine [cytosol]

59. Cotransport of L-cysteine and H+
   2 H+ [extracellular] + 2 L-Cysteine [extracellular] ⇌ 2 H+ [cytosol] + 2 L-Cysteine [cytosol]

60. Trans-Rxnbwi-115637.Ce.Maizeexp.Thr_Thr
   H+ [extracellular] + L-Threonine [extracellular] ⇌ H+ [cytosol] + L-Threonine [cytosol]

61. Asparagine/Na+ symporter
   L-Asparagine [extracellular] + Na+ [extracellular] ⇌ L-Asparagine [cytosol] + Na+ [cytosol]

62. Trans-Rxnbwi-115637.Ce.Maizeexp.Trp_Trp, EC 2.A.3.1.-
   L-Tryptophan [extracellular] + H+ [extracellular] ⇌ L-Tryptophan [cytosol] + H+ [cytosol]

63. Cotransport of L-phenylalanine and H+
   2 L-Phenylalanine [extracellular] + 2 H+ [extracellular] ⇌ 2 L-Phenylalanine [cytosol] + 2 H+ [cytosol]

64. Cotransport of L-glycine and H+
   2 Glycine [extracellular] + 2 H+ [extracellular] ⇌ 2 Glycine [cytosol] + 2 H+ [cytosol]

65. Cotransport of L-histidine and H+
   2 H+ [extracellular] + 2 L-Histidine [extracellular] ⇌ 2 H+ [cytosol] + 2 L-Histidine [cytosol]